A KEGG organism pathway
Organism: Devosia sp. D6-9 (Prokaryotes > Bacteria > Alphaproteobacteria > Devosia)
Projected from a reference pathway through KEGG orthologs, so not all of it need apply to this organism.
Only part of this genome's gene assignments is listed here.

Genes
- rpoB (GHV40_09045): DNA-directed RNA polymerase subunit beta [K03043; EC 2.7.7.6]
- rpoC (GHV40_09050): DNA-directed RNA polymerase subunit beta' [K03046; EC 2.7.7.6]
- GHV40_13105: DNA-directed RNA polymerase subunit omega [K03060; EC 2.7.7.6]

The pathway described above: RNA polymerase - Devosia sp. D6-9
KEGG pathway devd03020
Class: Genetic Information Processing > Transcription
